Organism: Drosophila melanogaster
Category: Metabolic

Summary
A triglyceride (TG, triacylglycerol, TAG, or triacylglyceride) is an ester derived from glycerol and three fatty acids. Triglycerides are the main constituents of body fat in humans and other animals, as well as vegetable fat (Wikipedia). De novo biosynthesis of triglycerides is also known as the phosphatidic acid pathway. All membrane-localized enzymes are coloured dark green in the image. First, dihydroxyacetone phosphate (or glycerone phosphate) from glycolysis is used by the cytoplasmic enzyme glycerol-3-phosphate dehydrogenase [NAD(+)] to synthesize sn-glycerol 3-phosphate. Second, the mitochondrial outer membrane enzyme glycerol-3-phosphate acyltransferase esterifies an acyl-group to the sn-1 position of sn-glycerol 3-phosphate to form 1-acyl-sn-glycerol 3-phosphate (lysophosphatidic acid or LPA). The next three steps are localized to the endoplasmic reticulum membrane. The enzyme 1-acyl-sn-glycerol-3-phosphate acyltransferase converts LPA into phosphatidic acid (1,2-diacyl-sn-glycerol 3-phosphate) by esterifying an acyl-group to the sn-2 position of the glycerol backbone. Next, phosphatidate phosphatase catalyzes the conversion of phosphatidic acid into diacylglycerol. Last, the enzyme diacylglycerol O-acyltransferase synthesizes triacylglycerol from diacylglycerol and a fatty acyl-CoA.

Steps
1. NADH + Dihydroxyacetone phosphate + Hydrogen Ion => NAD + Glycerol 3-phosphate; catalyst: Glycerol-3-phosphate dehydrogenase [NAD(+)], cytoplasmic (Gpdh)
2. Tetradecanoyl-CoA + Glycerol 3-phosphate => Coenzyme A + LPA(14:0/0:0); catalyst: BcDNA.GH07066 (mino)
3. Transport: LPA(14:0/0:0) [Mitochondrial Outer Membrane] => LPA(14:0/0:0) [Endoplasmic Reticulum Membrane]
4. LPA(14:0/0:0) + Myristoleoyl-CoA => Coenzyme A + PA(14:0/14:1(9Z)); catalyst: 1-acyl-sn-glycerol-3-phosphate acyltransferase (Agpat1)
5. PA(14:0/14:1(9Z)) + Water => DG(14:0/14:1(9Z)/0:0) + Phosphate; catalyst: Phosphatidate phosphatase (wun)
6. DG(14:0/14:1(9Z)/0:0) + Pentadecanoyl-CoA => Coenzyme A + TG(14:0/14:1(9Z)/15:0); catalyst: O-acyltransferase (CG8112)

Linked pathways
Glycolysis via Dihydroxyacetone phosphate

Proteins
Putative phosphatidate phosphatase (wun, Q9V576); BcDNA.GH07066 (mino, Q9Y137); O-acyltransferase (CG8112, Q8MYW9); 1-acyl-sn-glycerol-3-phosphate acyltransferase (Agpat1, Q9VYJ4); Glycerol-3-phosphate dehydrogenase [NAD(+)], cytoplasmic (Gpdh, Q9VML0)

Metabolites
Coenzyme A; DG(14:0/14:1(9Z)/0:0); Dihydroxyacetone phosphate; Glycerol 3-phosphate; Hydrogen Ion; LPA(14:0/0:0); Myristoleoyl-CoA; NAD; NADH; PA(14:0/14:1(9Z)); Pentadecanoyl-CoA; Phosphate; TG(14:0/14:1(9Z)/15:0); Tetradecanoyl-CoA; Water

References
PMID 8944226, PMID 21676256

Pathway: De Novo Triacylglycerol Biosynthesis TG(14:0/14:1(9Z)/15:0) (SMP0095721, PW096744)